Cardiolipin Biosynthesis CL(20:2(11Z,14Z)/18:1(9Z)/20:4(5Z,8Z,11Z,14Z)/20:4(5Z,8Z,11Z,14Z)) (SMP0240630)

Organism: Homo sapiens
Category: Metabolite Pathway / Metabolic

Reactions among these elements
1. Dihydroxyacetone phosphate + NADH => Glycerol 3-phosphate + NAD; catalysed by Glycerol-3-phosphate dehydrogenase [NAD(+)], cytoplasmic (GPD1)
2. Eicosadienoyl-CoA + Glycerol 3-phosphate => Coenzyme A + LysoPA(20:2(11Z,14Z)/0:0); catalysed by Glycerol-3-phosphate acyltransferase (GPAM)

Proteins
Glycerol-3-phosphate dehydrogenase [NAD(+)], cytoplasmic (GPD1, P21695); 1-Acyl-sn-glycerol-3-phosphate acyltransferase epsilon (AGPAT5, Q9NUQ2); Phosphatidate cytidylyltransferase 2 (CDS2, O95674); CDP-diacylglycerol--glycerol-3-phosphate 3-phosphatidyltransferase, mitochondrial (PGS1, Q32NB8); Phosphatidylglycerophosphatase and protein-tyrosine phosphatase 1 (PTPMT1, Q8WUK0); Cardiolipin synthase (CRLS1, Q9UJA2); Glycerol-3-phosphate acyltransferase

Genes in the diagram
GPAM

Metabolites
CDP-DG(20:4(5Z,8Z,11Z,14Z)/20:4(5Z,8Z,11Z,14Z)); Coenzyme A; Cytidine monophosphate; Cytidine triphosphate; Dihydroxyacetone phosphate; Eicosadienoyl-CoA; Glycerol 3-phosphate; Hydrogen Ion; LysoPA(20:2(11Z,14Z)/0:0); NAD; NADH; Oleoyl-CoA; PA(20:2(11Z,14Z)/18:1(9Z)); PG(16:0/16:0); Phosphate; Pyrophosphate; Water

Description
Cardiolipin (CL) is an important component of the inner mitochondrial membrane where it constitutes about 20% of the total lipid composition. It is essential for the optimal function of numerous enzymes that are involved in mitochondrial energy metabolism (Wikipedia). Cardiolipin biosynthesis occurs mainly in the mitochondria, but there also exists an alternative synthesis route for CDP-diacylglycerol that takes place in the endoplasmic reticulum. This second route may supplement this pathway. All membrane-localized enzymes are coloured dark green in the image. First, dihydroxyacetone phosphate (or glycerone phosphate) from glycolysis is used by the cytosolic enzyme glycerol-3-phosphate dehydrogenase [NAD(+)] to synthesize sn-glycerol 3-phosphate. Second, the mitochondrial outer membrane enzyme glycerol-3-phosphate acyltransferase esterifies an acyl-group to the sn-1 position of sn-glycerol 3-phosphate to form 1-acyl-sn-glycerol 3-phosphate (lysophosphatidic acid or LPA). Third, the enzyme 1-acyl-sn-glycerol-3-phosphate acyltransferase converts LPA into phosphatidic acid (PA or 1,2-diacyl-sn-glycerol 3-phosphate) by esterifying an acyl-group to the sn-2 position of the glycerol backbone. PA is then transferred to the inner mitochondrial membrane to continue cardiolipin synthesis. Fourth, magnesium-dependent phosphatidate cytidylyltransferase catalyzes the conversion of PA into CDP-diacylglycerol. Fifth, CDP-diacylglycerol--glycerol-3-phosphate 3-phosphatidyltransferase synthesizes phosphatidylglycerophosphate (PGP). Sixth, phosphatidylglycerophosphatase and protein-tyrosine phosphatase dephosphorylates PGP to form phosphatidylglycerol (PG). Last, cardiolipin synthase catalyzes the synthesis of cardiolipin by transferring a phosphatidyl group from a second CDP-diacylglycerol to PG. It requires a divalent metal cation cofactor.

References
PMID 16678169, PMID 21173190, PMID 22409430, PMID 18238778, PMID 16460752, PMID 24549054, PMID 7772607, PMID 14702039, PMID 17974005